# Cardiolipin Biosynthesis CL(20:5(5Z,8Z,11Z,14Z,17Z)/20:2(11Z,14Z)/20:4(5Z,8Z,11Z,14Z)/22:5(4Z,7Z,10Z,13Z,16Z)) (SMP0330269)

Organism: Mus musculus
Category: Metabolite Pathway / Metabolic

## Summary
Cardiolipin (CL) is an important component of the inner mitochondrial membrane where it constitutes about 20% of the total lipid composition. It is essential for the optimal function of numerous enzymes that are involved in mitochondrial energy metabolism (Wikipedia). Cardiolipin biosynthesis occurs mainly in the mitochondria, but there also exists an alternative synthesis route for CDP-diacylglycerol that takes place in the endoplasmic reticulum. This second route may supplement this pathway. All membrane-localized enzymes are coloured dark green in the image. First, dihydroxyacetone phosphate (or glycerone phosphate) from glycolysis is used by the cytosolic enzyme glycerol-3-phosphate dehydrogenase [NAD(+)] to synthesize sn-glycerol 3-phosphate. Second, the mitochondrial outer membrane enzyme glycerol-3-phosphate acyltransferase esterifies an acyl-group to the sn-1 position of sn-glycerol 3-phosphate to form 1-acyl-sn-glycerol 3-phosphate (lysophosphatidic acid or LPA). Third, the enzyme 1-acyl-sn-glycerol-3-phosphate acyltransferase converts LPA into phosphatidic acid (PA or 1,2-diacyl-sn-glycerol 3-phosphate) by esterifying an acyl-group to the sn-2 position of the glycerol backbone. PA is then transferred to the inner mitochondrial membrane to continue cardiolipin synthesis. Fourth, magnesium-dependent phosphatidate cytidylyltransferase catalyzes the conversion of PA into CDP-diacylglycerol. Fifth, CDP-diacylglycerol--glycerol-3-phosphate 3-phosphatidyltransferase synthesizes phosphatidylglycerophosphate (PGP). Sixth, phosphatidylglycerophosphatase and protein-tyrosine phosphatase dephosphorylates PGP to form phosphatidylglycerol (PG). Last, cardiolipin synthase catalyzes the synthesis of cardiolipin by transferring a phosphatidyl group from a second CDP-diacylglycerol to PG. It requires a divalent metal cation cofactor.

## Reactions among these elements
1. Dihydroxyacetone phosphate + NADH => Glycerol 3-phosphate + NAD; catalysed by Glycerol-3-phosphate dehydrogenase [NAD(+)], cytoplasmic (Gpd1)
2. Eicosapentaenoyl-CoA + Glycerol 3-phosphate => Coenzyme A + LysoPA(20:5(5Z,8Z,11Z,14Z,17Z)/0:0); catalysed by Glycerol-3-phosphate acyltransferase (Gpam)

## Proteins
Glycerol-3-phosphate dehydrogenase [NAD(+)], cytoplasmic (Gpd1, P13707); Glycerol-3-phosphate dehydrogenase [NAD(+)], cytoplasmic (Gpd1, Q5DTS5); 1-Acyl-sn-glycerol-3-phosphate acyltransferase epsilon (Agpat5, Q9D1E8); 1-acyl-sn-glycerol-3-phosphate acyltransferase epsilon (Agpat5, Q8CGN6); Phosphatidate cytidylyltransferase 2 (Cds2, Q99L43); Phosphatidate cytidylyltransferase 2 (Cds2, Q6NSU1); CDP-diacylglycerol--glycerol-3-phosphate 3-phosphatidyltransferase, mitochondrial (Pgs1, Q8BHF7); CDP-diacylglycerol--glycerol-3-phosphate 3-phosphatidyltransferase, mitochondrial (Pgs1, Q8R4R7); Phosphatidylglycerophosphatase and protein-tyrosine phosphatase 1 (Ptpmt1, Q66GT5); Phosphatidylglycerophosphatase and protein-tyrosine phosphatase 1 (Ptpmt1, Q9D622); Glycerol-3-phosphate acyltransferase; Cardiolipin synthase

## Genes in the diagram
Gpam, Crls1

## Metabolites
CDP-DG(20:4(5Z,8Z,11Z,14Z)/22:5(4Z,7Z,10Z,13Z,16Z)); Coenzyme A; Cytidine monophosphate; Cytidine triphosphate; Dihydroxyacetone phosphate; Eicosadienoyl-CoA; Eicosapentaenoyl-CoA; Glycerol 3-phosphate; Hydrogen Ion; LysoPA(20:5(5Z,8Z,11Z,14Z,17Z)/0:0); NAD; NADH; PA(20:5(5Z,8Z,11Z,14Z,17Z)/20:2(11Z,14Z)); PG(16:0/16:0); Phosphate; Pyrophosphate; Water

## References
PMID 3027100, PMID 3755721, PMID 3015943, PMID 1721057, PMID 16682971, PMID 16141072